Organism: Saccharomyces cerevisiae
Category: Metabolite Pathway / Metabolic

## Description
The biosynthesis of cardiolipin (CL) begins in the endoplasmic reticulum. Glycerone phosphate interacts with an NADPH resulting in the release of NADP and glycerol 3-phosphate. Glycerol 3-phosphate reacts with glycerol-3-phosphate O-acyltransferase resulting in the release of 1-acyl-sn-glycerol 3-phosphate (lysophosphatidic acid or LysoPA). The resulting compound reacts with an acyl-CoA via lysophosphatidate acyltransferase, resulting in the release of a phosphatidic acid (PA or 1,2-diacyl-sn-glycerol 3-phosphate). Phosphatidic acid is transported to the mitochondrial outer membrane. Once in, it gets transported into the mitochondrial inner membrane. The phosphatidic acid reacts with cytidine triphosphate through a phosphatidate cytidyltransferase resulting in the release of a CDP-diacylglycerol (CDP-DG). The resulting compound reacts with a glycerol 3-phosphate through a CDP-diacylglycerol-glycerol-3-phosphate 3-phosphatidyltransferase resulting in the release of cytidine monophosphate and phosphatidylglycerophosphate (PGP). PGP reacts with phosphatidylglycerophosphatase GEP4 resulting in the release of phosphatidylglycerol (PG). PG reacts with a CDP-DG through a cardiolipin synthase resulting in the release of CL and cytidine monophosphate. Cardiolipin remodelling begins with the removal of an acyl chain to form 1-monolysocardiolipin (1-MLCL) via the lipase Cld1p. This is followed by the enzyme Taz1p transferring an acyl chain from a phospholipid (e.g. phosphatidylcholine) to reform cardiolipin.

## Reactions and transport
1. Hydrogen Ion + Glycerone phosphate + NADPH => NADP + Glycerol 3-phosphate
2. (2E)-Hexadecenoyl-CoA + Glycerol 3-phosphate => Coenzyme A + 1-palmitoylglycerol 3-phosphate; enzyme: Glycerol-3-phosphate O-acyltransferase (GPT2, SCT1)
3. Palmityl-CoA + 1-palmitoylglycerol 3-phosphate => Coenzyme A + PA(14:1(11Z)/14:1(9Z)); enzyme: oleoyl-CoA: lysophosphatidate acyltransferase (LOA1, ALE1, TGL4, SLC1, TGL5)
4. Transport: PA(14:1(11Z)/14:1(9Z)) [Mitochondrial Outer Membrane] => PA(14:1(11Z)/14:1(9Z)) [Inner Membrane]; transporter: Ups1/Mdm35p heterodimer (UPS1, MDM35)
5. Transport: PA(14:1(11Z)/14:1(9Z)) [Endoplasmic Reticulum] => PA(14:1(11Z)/14:1(9Z)) [Mitochondrial Outer Membrane]; transporter: ERMES COMPLEX (MMM1, MDM12, MDM10, MDM34)
6. PA(14:1(11Z)/14:1(9Z)) + Cytidine triphosphate + Hydrogen Ion => CDP-DG(14:1(11Z)/14:1(9Z)) + Pyrophosphate; enzyme: Phosphatidate cytidylyltransferase (CDS1, TAM41); EC 2.7.7.41
7. CDP-DG(14:1(11Z)/14:1(9Z)) + Glycerol 3-phosphate => Cytidine monophosphate + PGP(16:0/16:0) + Hydrogen Ion; enzyme: CDP-diacylglycerol--glycerol-3-phosphate 3-phosphatidyltransferase (PGS1); EC 2.7.8.5
8. Water + PGP(16:0/16:0) => PG(16:0/16:0) + Phosphate; enzyme: Phosphatidylglycerophosphatase GEP4, mitochondrial (GEP4); EC 3.1.3.27
9. PG(16:0/16:0) + CDP-DG(14:1(11Z)/26:1(11Z)) => Cytidine monophosphate + CL(14:1(11Z)/14:1(9Z)/14:1(11Z)/26:1(11Z)) + Hydrogen Ion; enzyme: Cardiolipin synthase (CMP-forming) (CRD1); EC 2.7.8.41
10. CL(14:1(11Z)/14:1(9Z)/14:1(11Z)/26:1(11Z)) => CL(14:1(11Z)/14:1(9Z)/14:1(11Z)/26:1(11Z)) (the change is not specified)
11. CL(14:1(11Z)/14:1(9Z)/14:1(11Z)/26:1(11Z)) => 1-MLCL(0:0/16:0/16:0/16:0); enzyme: lipase Cldp1 (CENPK1137D_3078)
12. 1-MLCL(0:0/16:0/16:0/16:0) => 2-MLCL(16:0/16:0/16:0/0:0)
13. 2-MLCL(16:0/16:0/16:0/0:0) => 2-MLCL(16:0/16:0/16:0/0:0) (the change is not specified)
14. 2-MLCL(16:0/16:0/16:0/0:0) => CL(14:1(11Z)/14:1(9Z)/14:1(11Z)/26:1(11Z)); enzyme: transacylase Taz1p (CENPK1137D_1833)

## Proteins
Glycerol-3-phosphate O-acyltransferase 2 (GPT2, P36148); Glycerol-3-phosphate O-acyltransferase 1 (SCT1, P32784); acyl-CoA:lyso-phospholipid acyltransferase (ALE1, Q08548); Probable 1-acyl-sn-glycerol-3-phosphate acyltransferase (SLC1, P33333); Lipase 4 (TGL4, P36165); Lysophosphatidic acid:oleoyl-CoA acyltransferase 1 (LOA1, Q06508); Lipase 5 (TGL5, Q12043); CDP-diacylglycerol--glycerol-3-phosphate 3-phosphatidyltransferase (PGS1, P25578); Phosphatidate cytidylyltransferase, mitochondrial (TAM41, P53230); Phosphatidylglycerophosphatase GEP4, mitochondrial (GEP4, P38812); Protein UPS1, mitochondrial (UPS1, Q05776); Mitochondrial distribution and morphology protein 34 (MDM34, P53083); Phosphatidate cytidylyltransferase (CDS1, P38221); Mitochondrial distribution and morphology protein 35 (MDM35, O60200); Maintenance of mitochondrial morphology protein 1 (MMM1, P41800); Mitochondrial distribution and morphology protein 10 (MDM10, P18409); Mitochondrial distribution and morphology protein 12 (MDM12, Q92328); Cardiolipin synthase (CMP-forming) (CRD1, Q07560); lipase Cldp1 (CENPK1137D_3078, N1P9W4); transacylase Taz1p (CENPK1137D_1833, N1NWI7)

## Metabolites
(2E)-Hexadecenoyl-CoA; 1-MLCL(0:0/16:0/16:0/16:0); 1-palmitoylglycerol 3-phosphate; 2-MLCL(16:0/16:0/16:0/0:0); CDP-DG(14:1(11Z)/14:1(9Z)); CDP-DG(14:1(11Z)/26:1(11Z)); CL(14:1(11Z)/14:1(9Z)/14:1(11Z)/26:1(11Z)); Coenzyme A; Cytidine monophosphate; Cytidine triphosphate; Glycerol 3-phosphate; Glycerone phosphate; Hydrogen Ion; NADP; NADPH; PA(14:1(11Z)/14:1(9Z)); PG(16:0/16:0); PGP(16:0/16:0); Palmityl-CoA; Phosphate; Pyrophosphate; Water

## References
PMID 8196651, PMID 7961476, PMID 15210723, PMID 7476212, PMID 8789261, PMID 9169874, PMID 11544256, PMID 8196765, PMID 24374639, PMID 7608137, PMID 1332308, PMID 8972579, PMID 8203164

Pathway: Cardiolipin Biosynthesis CL(14:1(11Z)/14:1(9Z)/14:1(11Z)/26:1(11Z)) (SMP0008659, PW009517)